NAD metabolism in Blautia nov ERR2230130
Subsystem of AGORA2 Blautia nov ERR2230130, a genome-scale metabolic model of Blautia nov ERR2230130, version 2.01. It holds 16 reactions and 12 genes.

1. L-aspartate oxidase, EC 1.4.3.16
   L-aspartate + H2O + O2 -> Hydrogen peroxide + Ammonium + Oxaloacetate  (cytosol)
   Genes: ERR2230130.contigs.RAST.CDS.1088 or ERR2230130.contigs.RAST.CDS.2073

2. L-aspartate oxidase, EC 1.4.3.16
   L-aspartate + Fumarate -> H+ + Iminoaspartate + Succinate  (cytosol)

3. quinolinate synthase, EC 4.1.99.-
   Dihydroxyacetone phosphate + Iminoaspartate -> 2 H2O + phosphate + quinolinate(2-)  (cytosol)
   Genes: ERR2230130.contigs.RAST.CDS.1087

4. Nicotinate-Nucleotide Diphosphorylase (Carboxylating), EC 2.4.2.19
   2 H+ + 5-Phospho-alpha-D-ribose 1-diphosphate + quinolinate(2-) -> CO2 + Nicotinate D-ribonucleotide + Diphosphate  (cytosol)
   Genes: ERR2230130.contigs.RAST.CDS.1089

5. Nicotinate-Nucleotide Adenylyltransferase, EC 2.7.7.1, 2.7.7.18
   ATP + H+ + Nicotinate D-ribonucleotide -> Deamino-NAD+ + Diphosphate  (cytosol)
   Genes: ERR2230130.contigs.RAST.CDS.2777

6. NAD synthase (nh3), EC 6.3.1.5, 6.3.5.1
   ATP + Deamino-NAD+ + Ammonium -> AMP + H+ + NAD+ + Diphosphate  (cytosol)
   Genes: ERR2230130.contigs.RAST.CDS.3409

7. NAD Synthase (Glutamine-Hydrolysing), EC 6.3.5.1
   ATP + Deamino-NAD+ + L-glutamine + H2O -> AMP + L-glutamate + H+ + NAD+ + Diphosphate  (cytosol)
   Genes: ERR2230130.contigs.RAST.CDS.3409

8. Nicotinate-nucleotide dimethylbenzimidazole phosphoribosyltransferase, EC 2.4.2.21
   5,6-Dimethylbenzimidazole + Nicotinate D-ribonucleotide -> N1-(5-Phospho-alpha-D-ribosyl)-5,6-dimethylbenzimidazole + H+ + Nicotinate  (cytosol)
   Genes: ERR2230130.contigs.RAST.CDS.2016

9. NAPRTase, EC 2.4.2.11
   H+ + Nicotinate + 5-Phospho-alpha-D-ribose 1-diphosphate -> Nicotinate D-ribonucleotide + Diphosphate  (cytosol)
   Genes: ERR2230130.contigs.RAST.CDS.1980

10. Nicotinate D-Ribonucleotide Phosphohydrolase, EC 3.1.3.-, 3.1.3.5
   H2O + Nicotinate D-ribonucleotide -> Nicotinate D-ribonucleoside + phosphate  (cytosol)
   Genes: ERR2230130.contigs.RAST.CDS.2855

11. nucleotide phosphatase, EC 2.4.2.1
   H+ + Nicotinate + alpha-D-Ribose 1-phosphate <-> Nicotinate D-ribonucleoside + phosphate  (cytosol)
   Genes: ERR2230130.contigs.RAST.CDS.1306

12. L-aspartate oxidase, EC 1.4.3.16
   L-aspartate + O2 -> Hydrogen peroxide + H+ + Iminoaspartate  (cytosol)
   Genes: ERR2230130.contigs.RAST.CDS.1088 or ERR2230130.contigs.RAST.CDS.2073

13. NAD Kinase, EC 2.7.1.23
   ATP + NAD+ -> ADP + H+ + NADP+  (cytosol)
   Genes: ERR2230130.contigs.RAST.CDS.497

14. NAD kinase (dTTP), EC 2.7.1.23
   dTTP + NAD+ -> dTDP + H+ + NADP+  (cytosol)
   Genes: ERR2230130.contigs.RAST.CDS.497

15. Purine-Nucleoside Phosphorylase, EC 2.4.2.-, 2.4.2.1
   phosphate + N-Ribosylnicotinamide <-> H+ + Nicotinamide + alpha-D-Ribose 1-phosphate  (cytosol)
   Genes: ERR2230130.contigs.RAST.CDS.1306

16. nicotinamidase, EC 3.5.1.19
   H2O + Nicotinamide -> Nicotinate + Ammonium  (cytosol)
   Genes: ERR2230130.contigs.RAST.CDS.1265